Pathway: Fatty acid degradation - Salmonella enterica subsp. enterica serovar Bareilly
KEGG pathway seeb00071
Organism: Salmonella enterica subsp. enterica serovar Bareilly (Prokaryotes > Bacteria > Enterobacteria > Salmonella)
The steps and any description are KEGG's general ones. This genome's genes are matched to them by orthology.
Class: Metabolism > Lipid metabolism

[beta-Oxidation (module M00087, complete in this genome)]
Step 1: Palmitoyl-CoA => trans-Hexadec-2-enoyl-CoA. Palmitoyl-CoA + FAD <=> trans-Hexadec-2-enoyl-CoA + FADH2 (R01279, EC 1.3.8.7, 1.3.99.-). Catalysed by acyl-CoA dehydrogenase: SEEB0189_015065; acyl-CoA dehydrogenase: fadE (SEEB0189_017750).
Step 2: trans-Hexadec-2-enoyl-CoA <=> (S)-3-Hydroxyhexadecanoyl-CoA. (S)-3-Hydroxyhexadecanoyl-CoA <=> trans-Hexadec-2-enoyl-CoA + H2O (R04738, EC 4.2.1.17). Catalysed by 3-hydroxyacyl-CoA dehydrogenase / enoyl-CoA hydratase / 3-hydroxybutyryl-CoA epimerase: fadJ (SEEB0189_007630); 3-hydroxyacyl-CoA dehydrogenase / enoyl-CoA hydratase / 3-hydroxybutyryl-CoA epimerase / enoyl-CoA isomerase: fadB (SEEB0189_022430).
Step 3: (S)-3-Hydroxyhexadecanoyl-CoA <=> 3-Oxopalmitoyl-CoA. (S)-3-Hydroxyhexadecanoyl-CoA + NAD+ <=> 3-Oxopalmitoyl-CoA + NADH + H+ (R04737, EC 1.1.1.35). Catalysed by 3-hydroxyacyl-CoA dehydrogenase / enoyl-CoA hydratase / 3-hydroxybutyryl-CoA epimerase: fadJ; 3-hydroxyacyl-CoA dehydrogenase / enoyl-CoA hydratase / 3-hydroxybutyryl-CoA epimerase / enoyl-CoA isomerase: fadB.
Step 4: 3-Oxopalmitoyl-CoA <=> Tetradecanoyl-CoA + Acetyl-CoA. Tetradecanoyl-CoA + Acetyl-CoA <=> CoA + 3-Oxopalmitoyl-CoA (R03991, EC 2.3.1.16). Catalysed by acetyl-CoA acyltransferase: fadA (SEEB0189_007625), fadA (SEEB0189_022435).
Step 5: Tetradecanoyl-CoA => trans-Tetradec-2-enoyl-CoA. Tetradecanoyl-CoA + FAD <=> trans-Tetradec-2-enoyl-CoA + FADH2 (R03990, EC 1.3.8.7, 1.3.99.-). Catalysed by acyl-CoA dehydrogenase: SEEB0189_015065; acyl-CoA dehydrogenase: fadE.
Step 6: trans-Tetradec-2-enoyl-CoA <=> (S)-3-Hydroxytetradecanoyl-CoA. (S)-3-Hydroxytetradecanoyl-CoA <=> trans-Tetradec-2-enoyl-CoA + H2O (R04740, EC 4.2.1.17). Catalysed by 3-hydroxyacyl-CoA dehydrogenase / enoyl-CoA hydratase / 3-hydroxybutyryl-CoA epimerase: fadJ; 3-hydroxyacyl-CoA dehydrogenase / enoyl-CoA hydratase / 3-hydroxybutyryl-CoA epimerase / enoyl-CoA isomerase: fadB.
Step 7: (S)-3-Hydroxytetradecanoyl-CoA <=> 3-Oxotetradecanoyl-CoA. (S)-3-Hydroxytetradecanoyl-CoA + NAD+ <=> 3-Oxotetradecanoyl-CoA + NADH (R04739, EC 1.1.1.35). Catalysed by 3-hydroxyacyl-CoA dehydrogenase / enoyl-CoA hydratase / 3-hydroxybutyryl-CoA epimerase: fadJ; 3-hydroxyacyl-CoA dehydrogenase / enoyl-CoA hydratase / 3-hydroxybutyryl-CoA epimerase / enoyl-CoA isomerase: fadB.
Step 8: 3-Oxotetradecanoyl-CoA <=> Lauroyl-CoA + Acetyl-CoA. Lauroyl-CoA + Acetyl-CoA <=> CoA + 3-Oxotetradecanoyl-CoA (R03858, EC 2.3.1.16). Catalysed by acetyl-CoA acyltransferase: fadA.
Step 9: Lauroyl-CoA => 2-trans-Dodecenoyl-CoA. Lauroyl-CoA + FAD <=> 2-trans-Dodecenoyl-CoA + FADH2 (R03857, EC 1.3.8.7, 1.3.99.-). Catalysed by acyl-CoA dehydrogenase: SEEB0189_015065; acyl-CoA dehydrogenase: fadE.
Step 10: 2-trans-Dodecenoyl-CoA <=> (S)-3-Hydroxydodecanoyl-CoA. (S)-3-Hydroxydodecanoyl-CoA <=> 2-trans-Dodecenoyl-CoA + H2O (R04170, EC 4.2.1.17). Catalysed by 3-hydroxyacyl-CoA dehydrogenase / enoyl-CoA hydratase / 3-hydroxybutyryl-CoA epimerase: fadJ; 3-hydroxyacyl-CoA dehydrogenase / enoyl-CoA hydratase / 3-hydroxybutyryl-CoA epimerase / enoyl-CoA isomerase: fadB.
Step 11: (S)-3-Hydroxydodecanoyl-CoA <=> 3-Oxododecanoyl-CoA. (S)-3-Hydroxydodecanoyl-CoA + NAD+ <=> 3-Oxododecanoyl-CoA + NADH + H+ (R04741, EC 1.1.1.35). Catalysed by 3-hydroxyacyl-CoA dehydrogenase / enoyl-CoA hydratase / 3-hydroxybutyryl-CoA epimerase: fadJ; 3-hydroxyacyl-CoA dehydrogenase / enoyl-CoA hydratase / 3-hydroxybutyryl-CoA epimerase / enoyl-CoA isomerase: fadB.
Step 12: 3-Oxododecanoyl-CoA <=> Decanoyl-CoA + Acetyl-CoA. Decanoyl-CoA + Acetyl-CoA <=> CoA + 3-Oxododecanoyl-CoA (R04742, EC 2.3.1.16). Catalysed by acetyl-CoA acyltransferase: fadA.
Step 13: Decanoyl-CoA => trans-Dec-2-enoyl-CoA. Decanoyl-CoA + FAD <=> trans-Dec-2-enoyl-CoA + FADH2 (R04754, EC 1.3.8.7, 1.3.99.-). Catalysed by acyl-CoA dehydrogenase: SEEB0189_015065; acyl-CoA dehydrogenase: fadE.
Step 14: trans-Dec-2-enoyl-CoA <=> (S)-Hydroxydecanoyl-CoA. (S)-Hydroxydecanoyl-CoA <=> trans-Dec-2-enoyl-CoA + H2O (R04744, EC 4.2.1.17). Catalysed by 3-hydroxyacyl-CoA dehydrogenase / enoyl-CoA hydratase / 3-hydroxybutyryl-CoA epimerase: fadJ; 3-hydroxyacyl-CoA dehydrogenase / enoyl-CoA hydratase / 3-hydroxybutyryl-CoA epimerase / enoyl-CoA isomerase: fadB.
Step 15: (S)-Hydroxydecanoyl-CoA <=> 3-Oxodecanoyl-CoA. Reaction R04743. No gene is listed for this step.
Step 16: 3-Oxodecanoyl-CoA <=> Octanoyl-CoA + Acetyl-CoA. Octanoyl-CoA + Acetyl-CoA <=> CoA + 3-Oxodecanoyl-CoA (R03778, EC 2.3.1.16). Catalysed by acetyl-CoA acyltransferase: fadA.
Step 17: Octanoyl-CoA => trans-Oct-2-enoyl-CoA. Octanoyl-CoA + FAD <=> trans-Oct-2-enoyl-CoA + FADH2 (R03777, EC 1.3.8.7, 1.3.99.-). Catalysed by acyl-CoA dehydrogenase: SEEB0189_015065; acyl-CoA dehydrogenase: fadE.
Step 18: trans-Oct-2-enoyl-CoA <=> (S)-3-Hydroxyoctanoyl-CoA. (S)-3-Hydroxyoctanoyl-CoA <=> trans-Oct-2-enoyl-CoA + H2O (R04746, EC 4.2.1.17). Catalysed by 3-hydroxyacyl-CoA dehydrogenase / enoyl-CoA hydratase / 3-hydroxybutyryl-CoA epimerase: fadJ; 3-hydroxyacyl-CoA dehydrogenase / enoyl-CoA hydratase / 3-hydroxybutyryl-CoA epimerase / enoyl-CoA isomerase: fadB.
Step 19: (S)-3-Hydroxyoctanoyl-CoA <=> 3-Oxooctanoyl-CoA. (S)-3-Hydroxyoctanoyl-CoA + NAD+ <=> 3-Oxooctanoyl-CoA + NADH + H+ (R04745, EC 1.1.1.35). Catalysed by 3-hydroxyacyl-CoA dehydrogenase / enoyl-CoA hydratase / 3-hydroxybutyryl-CoA epimerase: fadJ; 3-hydroxyacyl-CoA dehydrogenase / enoyl-CoA hydratase / 3-hydroxybutyryl-CoA epimerase / enoyl-CoA isomerase: fadB.
Step 20: 3-Oxooctanoyl-CoA <=> Hexanoyl-CoA + Acetyl-CoA. Hexanoyl-CoA + Acetyl-CoA <=> CoA + 3-Oxooctanoyl-CoA (R04747, EC 2.3.1.16). Catalysed by acetyl-CoA acyltransferase: fadA.
Step 21: Hexanoyl-CoA => trans-Hex-2-enoyl-CoA. Hexanoyl-CoA + FAD <=> trans-Hex-2-enoyl-CoA + FADH2 (R04751, EC 1.3.8.7, 1.3.99.-). Catalysed by acyl-CoA dehydrogenase: SEEB0189_015065; acyl-CoA dehydrogenase: fadE.
Step 22: trans-Hex-2-enoyl-CoA <=> (S)-Hydroxyhexanoyl-CoA. (S)-Hydroxyhexanoyl-CoA <=> trans-Hex-2-enoyl-CoA + H2O (R04749, EC 4.2.1.17). Catalysed by 3-hydroxyacyl-CoA dehydrogenase / enoyl-CoA hydratase / 3-hydroxybutyryl-CoA epimerase: fadJ; 3-hydroxyacyl-CoA dehydrogenase / enoyl-CoA hydratase / 3-hydroxybutyryl-CoA epimerase / enoyl-CoA isomerase: fadB.
Step 23: (S)-Hydroxyhexanoyl-CoA <=> 3-Oxohexanoyl-CoA. (S)-Hydroxyhexanoyl-CoA + NAD+ <=> 3-Oxohexanoyl-CoA + NADH + H+ (R04748, EC 1.1.1.35). Catalysed by 3-hydroxyacyl-CoA dehydrogenase / enoyl-CoA hydratase / 3-hydroxybutyryl-CoA epimerase: fadJ; 3-hydroxyacyl-CoA dehydrogenase / enoyl-CoA hydratase / 3-hydroxybutyryl-CoA epimerase / enoyl-CoA isomerase: fadB.
Step 24: 3-Oxohexanoyl-CoA <=> Butanoyl-CoA + Acetyl-CoA. Acetyl-CoA + Butanoyl-CoA <=> CoA + 3-Oxohexanoyl-CoA (R01177, EC 2.3.1.16, 2.3.1.9). Catalysed by acetyl-CoA C-acetyltransferase: SEEB0189_005025; acetyl-CoA acyltransferase: fadA.
Step 25: Butanoyl-CoA => Crotonoyl-CoA. Butanoyl-CoA + FAD <=> FADH2 + Crotonoyl-CoA (R01175, EC 1.3.8.7, 1.3.99.-). Catalysed by acyl-CoA dehydrogenase: SEEB0189_015065; acyl-CoA dehydrogenase: fadE.
Step 26: Crotonoyl-CoA <=> (S)-3-Hydroxybutanoyl-CoA. (S)-3-Hydroxybutanoyl-CoA <=> Crotonoyl-CoA + H2O (R03026, EC 4.2.1.17). Catalysed by 3-hydroxyacyl-CoA dehydrogenase / enoyl-CoA hydratase / 3-hydroxybutyryl-CoA epimerase: fadJ; 3-hydroxyacyl-CoA dehydrogenase / enoyl-CoA hydratase / 3-hydroxybutyryl-CoA epimerase / enoyl-CoA isomerase: fadB.
Step 27: (S)-3-Hydroxybutanoyl-CoA <=> Acetoacetyl-CoA. (S)-3-Hydroxybutanoyl-CoA + NAD+ <=> Acetoacetyl-CoA + NADH + H+ (R01975, EC 1.1.1.35). Catalysed by 3-hydroxyacyl-CoA dehydrogenase / enoyl-CoA hydratase / 3-hydroxybutyryl-CoA epimerase: fadJ; 3-hydroxyacyl-CoA dehydrogenase / enoyl-CoA hydratase / 3-hydroxybutyryl-CoA epimerase / enoyl-CoA isomerase: fadB.
Step 28: Acetoacetyl-CoA <=> Acetyl-CoA. 2 Acetyl-CoA <=> CoA + Acetoacetyl-CoA (R00238, EC 2.3.1.16, 2.3.1.9). Catalysed by acetyl-CoA C-acetyltransferase: SEEB0189_005025; acetyl-CoA acyltransferase: fadA.

[Further reactions]
Hexadecanoic acid <=> Palmitoyl-CoA. ATP + Hexadecanoic acid + CoA <=> AMP + Palmitoyl-CoA + Diphosphate (R01280, EC 6.2.1.3). Catalysed by long-chain-fatty-acid---CoA ligase: SEEB0189_010400.
(S)-3-Hydroxybutanoyl-CoA <=> (R)-3-Hydroxybutanoyl-CoA (R03276, EC 5.1.2.3). Catalysed by 3-hydroxyacyl-CoA dehydrogenase / enoyl-CoA hydratase / 3-hydroxybutyryl-CoA epimerase: fadJ; 3-hydroxyacyl-CoA dehydrogenase / enoyl-CoA hydratase / 3-hydroxybutyryl-CoA epimerase / enoyl-CoA isomerase: fadB.
Acyl-carrier protein + Long-chain fatty acid <=> Long-chain acyl-[acyl-carrier protein]. ATP + Long-chain fatty acid + Acyl-carrier protein <=> AMP + Diphosphate + Long-chain acyl-[acyl-carrier protein] (R01406, EC 6.2.1.20). Catalysed by acyl-[acyl-carrier-protein]-phospholipid O-acyltransferase / long-chain-fatty-acid--[acyl-carrier-protein] ligase: SEEB0189_005070.
cis,cis-3,6-Dodecadienoyl-CoA <=> trans,cis-Lauro-2,6-dienoyl-CoA (R04756, EC 5.3.3.8). Catalysed by 3-hydroxyacyl-CoA dehydrogenase / enoyl-CoA hydratase / 3-hydroxybutyryl-CoA epimerase / enoyl-CoA isomerase: fadB.
Primary alcohol <=> Aldehyde. Primary alcohol + NAD+ <=> Aldehyde + NADH + H+ (R00623, EC 1.1.1.1). Catalysed by S-(hydroxymethyl)glutathione dehydrogenase / alcohol dehydrogenase: SEEB0189_011375; acetaldehyde dehydrogenase / alcohol dehydrogenase: SEEB0189_010755; alcohol dehydrogenase, propanol-preferring: adhP (SEEB0189_011680); alcohol dehydrogenase: SEEB0189_022130.

[Modules complete in this genome]
beta-Oxidation, acyl-CoA synthesis (M00086)
beta-Oxidation (M00087)
